One subsystem of iUMN146_1321 (pascalaldo/bigg_models_data), a genome-scale metabolic model of an organism or community that the file does not name: 7 reactions and 1 gene.

- Cyanate [periplasm] + H+ [periplasm] → Cyanate [cytosol] + H+ [cytosol]. Cyanate transport via proton symport (periplasm), no gene assigned.
- S-Methyl-L-methionine [periplasm] + H+ [periplasm] → S-Methyl-L-methionine [cytosol] + H+ [cytosol]. S-methylmethionine permease (periplasm), no gene assigned.
- Phosphoenolpyruvate [cytosol] + 2(alpha-D-Mannosyl)-D-glycerate [periplasm] → Pyruvate [cytosol] + 2(alpha-D-Mannosyl-6-phosphate)-D-glycerate [cytosol]. 2-O-alpha-mannosyl-D-glycerate transport via PEP:Pyr PTS (periplasm), no gene assigned.
- 3-hydroxycinnamic acid [periplasm] + H+ [periplasm] ⇌ 3-hydroxycinnamic acid [cytosol] + H+ [cytosol]. 3-hydroxycinnamic acid transport via proton symport; reversible (periplasm), no gene assigned.
- H+ [periplasm] + psicoselysine [periplasm] → psicoselysine [cytosol] + H+ [cytosol]. psicoselysine transport via proton symport (periplasm), no gene assigned.
- Indole [cytosol] + H+ [cytosol] → Indole [periplasm] + H+ [periplasm]. Indole transport via proton symport; irreversible (periplasm), encoded by UM146_15045.
- 3-(3-hydroxy-phenyl)propionate [periplasm] + H+ [periplasm] ⇌ H+ [cytosol] + 3-(3-hydroxy-phenyl)propionate [cytosol]. 3-(3-hydroxyphenyl)propionate transport via proton symport; reversible (periplasm), no gene assigned.

Subsystem: Inner Membrane